Pathway: Metabolic pathways - Mycolicibacterium boenickei (part 5 of 9)
KEGG pathway mbok01100
Organism: Mycolicibacterium boenickei (Prokaryotes > Bacteria > Actinomycetota > Mycolicibacterium)
Projected from a reference pathway through KEGG orthologs, so not all of it need apply to this organism.

[C5 isoprenoid biosynthesis, non-mevalonate pathway (module M00096, partly present)]
(4) 4-(Cytidine 5'-diphospho)-2-C-methyl-D-erythritol <=> 2-Phospho-4-(cytidine 5'-diphospho)-2-C-methyl-D-erythritol. 4-(Cytidine 5'-diphospho)-2-C-methyl-D-erythritol + ATP <=> 2-Phospho-4-(cytidine 5'-diphospho)-2-C-methyl-D-erythritol + ADP (R05634, EC 2.7.1.148). Catalysed by 4-diphosphocytidyl-2-C-methyl-D-erythritol kinase: ispE (MBOE_25290).
(5) 2-Phospho-4-(cytidine 5'-diphospho)-2-C-methyl-D-erythritol <=> 2-C-Methyl-D-erythritol 2,4-cyclodiphosphate. 2-Phospho-4-(cytidine 5'-diphospho)-2-C-methyl-D-erythritol <=> 2-C-Methyl-D-erythritol 2,4-cyclodiphosphate + CMP (R05637, EC 4.6.1.12). Catalysed by 2-C-methyl-D-erythritol 2,4-cyclodiphosphate synthase: ispF (MBOE_05330).
(6) 2-C-Methyl-D-erythritol 2,4-cyclodiphosphate <=> 1-Hydroxy-2-methyl-2-butenyl 4-diphosphate. 2-C-Methyl-D-erythritol 2,4-cyclodiphosphate + 2 Reduced ferredoxin <=> 1-Hydroxy-2-methyl-2-butenyl 4-diphosphate + H2O + 2 Oxidized ferredoxin (R08689, EC 1.17.7.1). Catalysed by (E)-4-hydroxy-3-methylbut-2-enyl-diphosphate synthase: ispG (MBOE_49880). Alternatively: 1-Hydroxy-2-methyl-2-butenyl 4-diphosphate + H2O + Oxidized flavodoxin <=> 2-C-Methyl-D-erythritol 2,4-cyclodiphosphate + Reduced flavodoxin (R10859, EC 1.17.7.3). Catalysed by (E)-4-hydroxy-3-methylbut-2-enyl-diphosphate synthase: ispG.
(7) 1-Hydroxy-2-methyl-2-butenyl 4-diphosphate <=> Isopentenyl diphosphate. 1-Hydroxy-2-methyl-2-butenyl 4-diphosphate + 2 Reduced ferredoxin + 2 H+ <=> Isopentenyl diphosphate + 2 Oxidized ferredoxin + H2O (R05884, EC 1.17.7.4). Catalysed by 4-hydroxy-3-methylbut-2-en-1-yl diphosphate reductase: ispH (MBOE_27360).
(8) Isopentenyl diphosphate <=> Dimethylallyl diphosphate. Reaction R01123. No gene is listed for this step.

[De novo pyrimidine biosynthesis, glutamine (+ PRPP) => UMP (module M00051, partly present)]
(1) L-Glutamine <=> Carbamoyl phosphate. Reaction R00575 (carB, carA), as in step 2 of module M00978.
(2) Carbamoyl phosphate <=> N-Carbamoyl-L-aspartate. Carbamoyl phosphate + L-Aspartate <=> Orthophosphate + N-Carbamoyl-L-aspartate (R01397, EC 2.1.3.2). Catalysed by aspartate carbamoyltransferase catalytic subunit: pyrB (MBOE_45990).
(3) N-Carbamoyl-L-aspartate <=> (S)-Dihydroorotate. (S)-Dihydroorotate + H2O <=> N-Carbamoyl-L-aspartate (R01993, EC 3.5.2.3). Catalysed by dihydroorotase: pyrC (MBOE_45980).
(4) (S)-Dihydroorotate <=> Orotate. (S)-Dihydroorotate + Quinone <=> Orotate + Hydroquinone (R01868, EC 1.3.5.2). Catalysed by dihydroorotate dehydrogenase: pyrD (MBOE_37610).
(5) Orotate + 5-Phospho-alpha-D-ribose 1-diphosphate <=> Orotidine 5'-phosphate. Orotidine 5'-phosphate + Diphosphate <=> Orotate + 5-Phospho-alpha-D-ribose 1-diphosphate (R01870, EC 2.4.2.10). Catalysed by orotate phosphoribosyltransferase: pyrE (MBOE_10280).
(6) Orotidine 5'-phosphate <=> UMP. Orotidine 5'-phosphate <=> UMP + CO2 (R00965, EC 4.1.1.23). Catalysed by orotidine-5'-phosphate decarboxylase: pyrF (MBOE_45940).

[F420 biosynthesis, archaea (module M00378, partly present)]
(1) 5-Amino-6-(1-D-ribitylamino)uracil <=> 5-Amino-5-(4-hydroxybenzyl)-6-(D-ribitylimino)-5,6-dihydrouracil. 5-Amino-6-(1-D-ribitylamino)uracil + L-Tyrosine + S-Adenosyl-L-methionine <=> 5-Amino-5-(4-hydroxybenzyl)-6-(D-ribitylimino)-5,6-dihydrouracil + Iminoglycine + L-Methionine + 5'-Deoxyadenosine (R12161, EC 2.5.1.147). Catalysed by FO synthase: fbiC (MBOE_28340).
(2) 5-Amino-5-(4-hydroxybenzyl)-6-(D-ribitylimino)-5,6-dihydrouracil <=> 7,8-Didemethyl-8-hydroxy-5-deazariboflavin. 5-Amino-5-(4-hydroxybenzyl)-6-(D-ribitylimino)-5,6-dihydrouracil + S-Adenosyl-L-methionine <=> 7,8-Didemethyl-8-hydroxy-5-deazariboflavin + Ammonia + L-Methionine + 5'-Deoxyadenosine (R12162, EC 4.3.1.32). Catalysed by FO synthase: fbiC.
(3) New starting compound: (2S)-2-Phospholactate <=> (2S)-Lactyl-2-diphospho-5'-guanosine. (2S)-2-Phospholactate + GTP <=> (2S)-Lactyl-2-diphospho-5'-guanosine + Diphosphate (R09397, EC 2.7.7.68). Catalysed by 2-phospho-L-lactate/phosphoenolpyruvate guanylyltransferase: cofC (MBOE_51520).
(4) (2S)-Lactyl-2-diphospho-5'-guanosine + 7,8-Didemethyl-8-hydroxy-5-deazariboflavin <=> Coenzyme F420-0. 7,8-Didemethyl-8-hydroxy-5-deazariboflavin + (2S)-Lactyl-2-diphospho-5'-guanosine <=> Coenzyme F420-0 + GMP (R09398, EC 2.7.8.28). Catalysed by LPPG:FO 2-phospho-L-lactate transferase: cofD (MBOE_56000).
(5) Coenzyme F420-0 <=> Coenzyme F420-1. Coenzyme F420-0 + GTP + L-Glutamate <=> Coenzyme F420-1 + GDP + Orthophosphate (R09399, EC 6.3.2.31). Catalysed by dehydro coenzyme F420 reductase / coenzyme F420-0:L-glutamate ligase / coenzyme F420-1:gamma-L-glutamate ligase: fbiB (MBOE_56010).
(6) Coenzyme F420-1 <=> Coenzyme F420. Coenzyme F420-1 + GTP + L-Glutamate <=> Coenzyme F420 + GDP + Orthophosphate (R09400, EC 6.3.2.34). Catalysed by dehydro coenzyme F420 reductase / coenzyme F420-0:L-glutamate ligase / coenzyme F420-1:gamma-L-glutamate ligase: fbiB.

[Thiamine biosynthesis, prokaryotes, AIR (+ DXP/glycine) => TMP/TPP (module M00895, partly present)]
(1) Sulfur-carrier protein <=> Adenylyl-[sulfur-carrier protein]. Reaction R07459. No gene is listed for this step.
(2) Adenylyl-[sulfur-carrier protein] <=> Thiocarboxy-[sulfur-carrier protein]. Reaction R07461. No gene is listed for this step.
(3) New starting compound: Glycine <=> Iminoglycine. Glycine + Oxygen <=> Iminoglycine + Hydrogen peroxide (R07463, EC 1.4.3.19). Catalysed by glycine oxidase: thiO (MBOE_19350).
(4) 1-Deoxy-D-xylulose 5-phosphate + Iminoglycine + Thiocarboxy-[sulfur-carrier protein] <=> 2-[(2R,5Z)-2-Carboxy-4-methylthiazol-5(2H)-ylidene]ethyl phosphate. 1-Deoxy-D-xylulose 5-phosphate + Iminoglycine + Thiocarboxy-[sulfur-carrier protein] <=> 2-[(2R,5Z)-2-Carboxy-4-methylthiazol-5(2H)-ylidene]ethyl phosphate + Sulfur-carrier protein + 2 H2O (R10247, EC 2.8.1.10). Catalysed by thiazole synthase: thiG (MBOE_19370).
(5) 2-[(2R,5Z)-2-Carboxy-4-methylthiazol-5(2H)-ylidene]ethyl phosphate <=> 2-(2-Carboxy-4-methylthiazol-5-yl)ethyl phosphate. Reaction R09977. No gene is listed for this step.
(6) New starting compound: Aminoimidazole ribotide <=> 4-Amino-2-methyl-5-(phosphooxymethyl)pyrimidine. Aminoimidazole ribotide + S-Adenosyl-L-methionine <=> 4-Amino-2-methyl-5-(phosphooxymethyl)pyrimidine + 5'-Deoxyadenosine + L-Methionine + Formate + CO (R03472, EC 4.1.99.17). Catalysed by phosphomethylpyrimidine synthase: thiC (MBOE_03540).
(7) 4-Amino-2-methyl-5-(phosphooxymethyl)pyrimidine <=> 4-Amino-5-hydroxymethyl-2-methylpyrimidine diphosphate. ATP + 4-Amino-2-methyl-5-(phosphooxymethyl)pyrimidine <=> ADP + 4-Amino-5-hydroxymethyl-2-methylpyrimidine diphosphate (R04509, EC 2.7.4.7). Catalysed by hydroxymethylpyrimidine/phosphomethylpyrimidine kinase: thiD (MBOE_03550).
(8) 4-Amino-5-hydroxymethyl-2-methylpyrimidine diphosphate + 2-(2-Carboxy-4-methylthiazol-5-yl)ethyl phosphate <=> Thiamin monophosphate. 4-Amino-5-hydroxymethyl-2-methylpyrimidine diphosphate + 2-(2-Carboxy-4-methylthiazol-5-yl)ethyl phosphate <=> Thiamin monophosphate + Diphosphate + CO2 (R10712, EC 2.5.1.3). Catalysed by thiamine-phosphate pyrophosphorylase: thiE (MBOE_19340).
(9) Thiamin monophosphate <=> Thiamin diphosphate. ATP + Thiamin monophosphate <=> ADP + Thiamin diphosphate (R00617, EC 2.7.4.16). Catalysed by thiamine-monophosphate kinase: thiL (MBOE_51460).

[Tryptophan biosynthesis, chorismate => tryptophan (module M00023, partly present)]
(1) Chorismate <=> Anthranilate. Chorismate + Ammonia <=> Anthranilate + Pyruvate + H2O (R00985, EC 4.1.3.27). Catalysed by anthranilate synthase component I: trpE (MBOE_44080). Alternatively: Chorismate + L-Glutamine <=> Anthranilate + Pyruvate + L-Glutamate (R00986, EC 4.1.3.27). Catalysed by anthranilate synthase component I: trpE.
(2) Anthranilate <=> N-(5-Phospho-D-ribosyl)anthranilate. Reaction R01073. No gene is listed for this step.
(3) N-(5-Phospho-D-ribosyl)anthranilate <=> 1-(2-Carboxyphenylamino)-1-deoxy-D-ribulose 5-phosphate (R03509, EC 5.3.1.24). Catalysed by phosphoribosyl isomerase A: priA_1.
(4) 1-(2-Carboxyphenylamino)-1-deoxy-D-ribulose 5-phosphate <=> Indoleglycerol phosphate. 1-(2-Carboxyphenylamino)-1-deoxy-D-ribulose 5-phosphate <=> Indoleglycerol phosphate + CO2 + H2O (R03508, EC 4.1.1.48). Catalysed by indole-3-glycerol phosphate synthase: trpC (MBOE_44060).
(5) Indoleglycerol phosphate <=> L-Tryptophan. L-Serine + Indoleglycerol phosphate <=> L-Tryptophan + D-Glyceraldehyde 3-phosphate + H2O (R02722, EC 4.2.1.20). Catalysed by tryptophan synthase alpha chain: trpA (MBOE_44040); tryptophan synthase beta chain: trpB (MBOE_44050); tryptophan synthase beta chain: MBOE_43180.

[Trehalose biosynthesis, D-glucose-1P => trehalose (module M00565, partly present)]
(1) D-Glucose 1-phosphate <=> ADP-glucose. Reaction R00948 (glgC), as in step 3 of module M00854.
(2) ADP-glucose <=> Amylose. Reaction R02421. No gene is listed for this step.
(3) Amylose <=> Starch. Reaction R02110 (glgB, MBOE_52000), as in step 5 of module M00854.
(4) Starch <=> Maltodextrin. Starch + n H2O <=> (n+1) Maltodextrin (R11261, EC 3.2.1.68). Catalysed by isoamylase: glgX_1 (MBOE_10170), glgX_2 (MBOE_44450).
(5) Maltodextrin <=> 1-alpha-D-[(1->4)-alpha-D-Glucosyl](n-1)-alpha-D-glucopyranoside (R01824, EC 5.4.99.15). Catalysed by (1->4)-alpha-D-glucan 1-alpha-D-glucosylmutase: treY (MBOE_44460).
(6) 1-alpha-D-[(1->4)-alpha-D-Glucosyl](n-1)-alpha-D-glucopyranoside <=> alpha,alpha-Trehalose. 1-alpha-D-[(1->4)-alpha-D-Glucosyl](n-1)-alpha-D-glucopyranoside + H2O <=> alpha,alpha-Trehalose + Maltodextrin (R11256, EC 3.2.1.141). Catalysed by maltooligosyltrehalose trehalohydrolase: treZ (MBOE_44470).

[Tyrosine degradation, tyrosine => homogentisate (module M00044, partly present)]
(1) L-Tyrosine <=> 3-(4-Hydroxyphenyl)pyruvate. L-Tyrosine + 2-Oxoglutarate <=> 3-(4-Hydroxyphenyl)pyruvate + L-Glutamate (R00734, EC 2.6.1.9). Catalysed by histidinol-phosphate aminotransferase: pat, MBOE_36150, hisC, MBOE_61520.
(2) 3-(4-Hydroxyphenyl)pyruvate <=> Homogentisate. 3-(4-Hydroxyphenyl)pyruvate + Oxygen <=> Homogentisate + CO2 (R02521, EC 1.13.11.27). Catalysed by 4-hydroxyphenylpyruvate dioxygenase: MBOE_42680.
(3) Homogentisate <=> 4-Maleylacetoacetate. Homogentisate + Oxygen <=> 4-Maleylacetoacetate (R02519, EC 1.13.11.5). Catalysed by homogentisate 1,2-dioxygenase: hmgA_1 (MBOE_42670), hmgA_2 (MBOE_54370).
(4) 4-Maleylacetoacetate <=> 4-Fumarylacetoacetate. Reaction R03181. No gene is listed for this step.
(5) 4-Fumarylacetoacetate <=> Acetoacetate + Fumarate. Acetoacetate + Fumarate <=> 4-Fumarylacetoacetate + H2O (R01364, EC 3.7.1.2). Catalysed by fumarylacetoacetase: MBOE_42660.

[Semi-phosphorylative Entner-Doudoroff pathway, gluconate => glycerate-3P (module M00308, partly present)]
(1) D-Gluconic acid <=> 2-Dehydro-3-deoxy-D-gluconate. Reaction R01538. No gene is listed for this step.
(2) 2-Dehydro-3-deoxy-D-gluconate <=> 2-Dehydro-3-deoxy-6-phospho-D-gluconate. ATP + 2-Dehydro-3-deoxy-D-gluconate <=> ADP + 2-Dehydro-3-deoxy-6-phospho-D-gluconate (R01541, EC 2.7.1.45). Catalysed by 2-dehydro-3-deoxygluconokinase: MBOE_39160.
(3) 2-Dehydro-3-deoxy-6-phospho-D-gluconate <=> D-Glyceraldehyde 3-phosphate + Pyruvate (R05605, EC 4.1.2.14). Catalysed by 2-dehydro-3-deoxyphosphogluconate aldolase / (4S)-4-hydroxy-2-oxoglutarate aldolase: eda (MBOE_39130).
(4) D-Glyceraldehyde 3-phosphate <=> 3-Phospho-D-glyceroyl phosphate. Reaction R01061 (MBOE_16240, gapA), as in step 6 of module M00001.
(5) 3-Phospho-D-glyceroyl phosphate <=> 3-Phospho-D-glycerate. Reaction R01512 (pgk), as in step 7 of module M00001.

[Molybdenum cofactor biosynthesis, GTP => molybdenum cofactor (module M00880, partly present)]
(1) GTP <=> (8S)-3',8-Cyclo-7,8-dihydroguanosine 5'-triphosphate. GTP + S-Adenosyl-L-methionine + Reduced acceptor <=> (8S)-3',8-Cyclo-7,8-dihydroguanosine 5'-triphosphate + 5'-Deoxyadenosine + L-Methionine + Acceptor (R09394, EC 4.1.99.22). Catalysed by GTP 3',8-cyclase: moaA (MBOE_22390).
(2) (8S)-3',8-Cyclo-7,8-dihydroguanosine 5'-triphosphate <=> Precursor Z. (8S)-3',8-Cyclo-7,8-dihydroguanosine 5'-triphosphate + H2O <=> Precursor Z + Diphosphate (R11372, EC 4.6.1.17). Catalysed by cyclic pyranopterin monophosphate synthase: moaC (MBOE_22340).
(3) Precursor Z <=> Molybdopterin. Precursor Z + 2 Thiocarboxy-[sulfur-carrier protein] <=> Molybdopterin + 2 Sulfur-carrier protein (R09395, EC 2.8.1.12). Catalysed by molybdopterin synthase catalytic subunit: moaE (MBOE_22360).
(4) Molybdopterin <=> Adenylated molybdopterin. Reaction R09726. No gene is listed for this step.
(5) Adenylated molybdopterin <=> Molybdoenzyme molybdenum cofactor. Adenylated molybdopterin + Molybdate <=> Molybdoenzyme molybdenum cofactor + AMP + H2O (R09735, EC 2.10.1.1). Catalysed by molybdopterin molybdotransferase: MBOE_03170, MBOE_24850.

[Phenylalanine biosynthesis, chorismate => phenylpyruvate => phenylalanine (module M00024, partly present)]
(1) Chorismate <=> Prephenate (R01715, EC 5.4.99.5). Catalysed by chorismate mutase: MBOE_24150, MBOE_53900.
(2) Prephenate <=> Phenylpyruvate. Prephenate <=> Phenylpyruvate + H2O + CO2 (R01373, EC 4.2.1.51). Catalysed by prephenate dehydratase: pheA (MBOE_09390).
(3) Phenylpyruvate <=> L-Phenylalanine. L-Phenylalanine + 2-Oxoglutarate <=> Phenylpyruvate + L-Glutamate (R00694, EC 2.6.1.9). Catalysed by histidinol-phosphate aminotransferase: pat, MBOE_36150, hisC, MBOE_61520.

[C10-C20 isoprenoid biosynthesis, bacteria (module M00364, partly present)]
(1) Dimethylallyl diphosphate + Isopentenyl diphosphate <=> Geranyl diphosphate. Dimethylallyl diphosphate + Isopentenyl diphosphate <=> Diphosphate + Geranyl diphosphate (R01658, EC 2.5.1.1). Catalysed by geranylgeranyl diphosphate synthase, type I: MBOE_36910; geranylgeranyl diphosphate synthase, type II: MBOE_46500.
(2) Geranyl diphosphate + Isopentenyl diphosphate <=> trans,trans-Farnesyl diphosphate. Geranyl diphosphate + Isopentenyl diphosphate <=> Diphosphate + trans,trans-Farnesyl diphosphate (R02003, EC 2.5.1.10). Catalysed by geranylgeranyl diphosphate synthase, type I: MBOE_36910; geranylgeranyl diphosphate synthase, type II: MBOE_46500.
(3) trans,trans-Farnesyl diphosphate + Isopentenyl diphosphate <=> Geranylgeranyl diphosphate. trans,trans-Farnesyl diphosphate + Isopentenyl diphosphate <=> Diphosphate + Geranylgeranyl diphosphate (R02061, EC 2.5.1.29). Catalysed by geranylgeranyl diphosphate synthase, type I: MBOE_36910; geranylgeranyl diphosphate synthase, type II: MBOE_46500.

[Methionine degradation (module M00035, partly present)]
(1) L-Methionine <=> S-Adenosyl-L-methionine. Orthophosphate + Diphosphate + S-Adenosyl-L-methionine <=> ATP + L-Methionine + H2O (R00177, EC 2.5.1.6). Catalysed by S-adenosylmethionine synthetase: metK (MBOE_45880).
(2) S-Adenosyl-L-methionine <=> S-Adenosyl-L-homocysteine. Reaction R04858. No gene is listed for this step.
(3) S-Adenosyl-L-homocysteine <=> L-Homocysteine. S-Adenosyl-L-homocysteine + H2O <=> Adenosine + L-Homocysteine (R00192, EC 3.13.2.1). Catalysed by adenosylhomocysteinase: ahcY (MBOE_55840).
(4) L-Serine + L-Homocysteine <=> L-Cystathionine. Reaction R01290 (MBOE_26840), as in step 1 of module M00338.

[C1-unit interconversion, prokaryotes (module M00140, partly present)]
(1) Tetrahydrofolate <=> 5,10-Methylenetetrahydrofolate. 5,10-Methylenetetrahydrofolate + Glycine + H2O <=> Tetrahydrofolate + L-Serine (R00945, EC 2.1.2.1). Catalysed by glycine hydroxymethyltransferase: glyA2 (MBOE_18440), glyA (MBOE_27060).
(2) 5,10-Methylenetetrahydrofolate <=> 5,10-Methenyltetrahydrofolate. 5,10-Methylenetetrahydrofolate + NADP+ <=> 5,10-Methenyltetrahydrofolate + NADPH (R01220, EC 1.5.1.5). Catalysed by methylenetetrahydrofolate dehydrogenase (NADP+) / methenyltetrahydrofolate cyclohydrolase: folD (MBOE_57600).
(3) 5,10-Methenyltetrahydrofolate <=> 10-Formyltetrahydrofolate. 5,10-Methenyltetrahydrofolate + H2O <=> 10-Formyltetrahydrofolate + H+ (R01655, EC 3.5.4.9). Catalysed by methylenetetrahydrofolate dehydrogenase (NADP+) / methenyltetrahydrofolate cyclohydrolase: folD.
(4) 10-Formyltetrahydrofolate <=> Tetrahydrofolate. Reaction R00943. No gene is listed for this step.

[Isoleucine biosynthesis, pyruvate => 2-oxobutanoate (module M00535, partly present)]
(1) Pyruvate <=> (R)-2-Methylmalate. Reaction R07399. No gene is listed for this step.
(2) (R)-2-Methylmalate <=> 2-Methylmaleate. (R)-2-Methylmalate <=> 2-Methylmaleate + H2O (R03896, EC 4.2.1.35). Catalysed by 3-isopropylmalate/(R)-2-methylmalate dehydratase large subunit: leuC; 3-isopropylmalate/(R)-2-methylmalate dehydratase small subunit: leuD.
(3) 2-Methylmaleate <=> D-erythro-3-Methylmalate. 2-Methylmaleate + H2O <=> D-erythro-3-Methylmalate (R03898, EC 4.2.1.35). Catalysed by 3-isopropylmalate/(R)-2-methylmalate dehydratase large subunit: leuC; 3-isopropylmalate/(R)-2-methylmalate dehydratase small subunit: leuD.
(4) D-erythro-3-Methylmalate <=> 2-Oxobutanoate. 2-Oxobutanoate + CO2 + NADH + H+ <=> D-erythro-3-Methylmalate + NAD+ (R00994, EC 1.1.1.85). Catalysed by 3-isopropylmalate dehydrogenase: MBOE_43290, leuB.

[Galactose degradation, Leloir pathway, galactose => alpha-D-glucose-1P (module M00632, partly present)]
(1) D-Galactose <=> alpha-D-Galactose (R10619, EC 5.1.3.3). Catalysed by aldose 1-epimerase: MBOE_18620.
(2) alpha-D-Galactose <=> alpha-D-Galactose 1-phosphate. ATP + alpha-D-Galactose <=> ADP + alpha-D-Galactose 1-phosphate (R01092, EC 2.7.1.6). Catalysed by galactokinase: galK (MBOE_00870).
(3) alpha-D-Galactose 1-phosphate + UDP-glucose <=> UDP-alpha-D-galactose + D-Glucose 1-phosphate. Reaction R00955. No gene is listed for this step.
(4) UDP-alpha-D-galactose <=> UDP-glucose. Reaction R00291 (MBOE_02400, MBOE_06050), as in step 1 of module M01004.

[Betaine degradation, bacteria, betaine => pyruvate (module M00975, partly present)]
(1) Betaine <=> N,N-Dimethylglycine. Reaction R13016. No gene is listed for this step.
(2) N,N-Dimethylglycine <=> Sarcosine. Reaction R01564 or R01565 or R13028. No gene is listed for this step.
(3) Sarcosine <=> Glycine. Sarcosine + H2O + Oxygen <=> Glycine + Formaldehyde + Hydrogen peroxide (R00610, EC 1.5.3.1). Catalysed by sarcosine oxidase: MBOE_57290.
(4) Glycine <=> L-Serine. Reaction R00945 (glyA2, glyA), as in step 1 of module M00140.
(5) L-Serine <=> Pyruvate. L-Serine <=> Pyruvate + Ammonia (R00220, EC 4.3.1.17, 4.3.1.19). Catalysed by L-serine dehydratase: sdaA (MBOE_18450); threonine dehydratase: ilvA_1 (MBOE_23990), MBOE_41350, ilvA_2 (MBOE_44530).

[Guanine ribonucleotide degradation, GMP => Urate (module M00959, partly present)]
(1) GMP <=> Guanosine. GMP + H2O <=> Guanosine + Orthophosphate (R01227, EC 3.1.3.5). Catalysed by 5'-nucleotidase: MBOE_50850.
(2) Guanosine <=> Guanine. Guanosine + Orthophosphate <=> Guanine + alpha-D-Ribose 1-phosphate (R02147, EC 2.4.2.1). Catalysed by purine-nucleoside phosphorylase: punA; purine-nucleoside/S-methyl-5'-thioadenosine phosphorylase / adenosine deaminase: MBOE_37080; purine/pyrimidine-nucleoside phosphorylase: MBOE_01430.
(3) Guanine <=> Xanthine. Reaction R01676. No gene is listed for this step.
(4) Xanthine <=> Urate. Reaction R02103 (MBOE_35620, MBOE_35600, MBOE_35610), as in step 1 of module M00546.

[Thiamine salvage pathway, HMP/HET => TMP (module M00899, partly present)]
(1) 5-(2-Hydroxyethyl)-4-methylthiazole <=> 4-Methyl-5-(2-phosphooxyethyl)thiazole. Reaction R04448. No gene is listed for this step.
(2) New starting compound: 4-Amino-5-hydroxymethyl-2-methylpyrimidine <=> 4-Amino-2-methyl-5-(phosphooxymethyl)pyrimidine. ATP + 4-Amino-5-hydroxymethyl-2-methylpyrimidine <=> ADP + 4-Amino-2-methyl-5-(phosphooxymethyl)pyrimidine (R03471, EC 2.7.1.49). Catalysed by hydroxymethylpyrimidine/phosphomethylpyrimidine kinase: thiD.
(3) 4-Amino-2-methyl-5-(phosphooxymethyl)pyrimidine <=> 4-Amino-5-hydroxymethyl-2-methylpyrimidine diphosphate. Reaction R04509 (thiD), as in step 7 of module M00895.
(4) 4-Amino-5-hydroxymethyl-2-methylpyrimidine diphosphate + 4-Methyl-5-(2-phosphooxyethyl)thiazole <=> Thiamin monophosphate. 4-Amino-5-hydroxymethyl-2-methylpyrimidine diphosphate + 4-Methyl-5-(2-phosphooxyethyl)thiazole <=> Diphosphate + Thiamin monophosphate (R03223, EC 2.5.1.3). Catalysed by thiamine-phosphate pyrophosphorylase: thiE.

[Polyamine biosynthesis, arginine => agmatine => putrescine => spermidine (module M00133, partly present)]
(1) L-Arginine <=> Agmatine. L-Arginine <=> Agmatine + CO2 (R00566, EC 4.1.1.19). Catalysed by arginine decarboxylase: MBOE_14630.
(2) Agmatine <=> Putrescine. Agmatine + H2O <=> Putrescine + Urea (R01157, EC 3.5.3.11). Catalysed by agmatinase: speB_5 (MBOE_41330).
(3) New starting compound: S-Adenosyl-L-methionine <=> S-Adenosylmethioninamine. Reaction R00178. No gene is listed for this step.
(4) S-Adenosylmethioninamine + Putrescine <=> Spermidine. Reaction R01920. No gene is listed for this step.

[GABA biosynthesis, eukaryotes, putrescine => GABA (module M00135, partly present)]
(1) Putrescine <=> N-Acetylputrescine. Reaction R01156. No gene is listed for this step.
(2) N-Acetylputrescine <=> N4-Acetylaminobutanal. N-Acetylputrescine + H2O + Oxygen <=> N4-Acetylaminobutanal + Ammonia + Hydrogen peroxide (R04025, EC 1.4.3.4). Catalysed by monoamine oxidase: MBOE_39730, MBOE_54770.
(3) N4-Acetylaminobutanal <=> 4-Acetamidobutanoate. N4-Acetylaminobutanal + NAD+ + H2O <=> 4-Acetamidobutanoate + NADH + H+ (R05050, EC 1.2.1.3). Catalysed by aldehyde dehydrogenase (NAD+): MBOE_14970, MBOE_15170, MBOE_19810, MBOE_20960, MBOE_25020, MBOE_27430, MBOE_31950, MBOE_32050, MBOE_37590, MBOE_50230, MBOE_52910, MBOE_58510, MBOE_59370.
(4) 4-Acetamidobutanoate <=> 4-Aminobutanoate. Reaction R01987. No gene is listed for this step.

[Glycogen degradation, glycogen => glucose-6P (module M00855, partly present)]
(1) Starch <=> D-Glucose 1-phosphate. Starch + Orthophosphate <=> Amylose + D-Glucose 1-phosphate (R02111, EC 2.4.1.1). Catalysed by glycogen phosphorylase: MBOE_30590; 4-alpha-glucanotransferase: malQ (MBOE_40220).
(2) D-Glucose 1-phosphate <=> D-Glucose 6-phosphate (R08639, EC 5.4.2.2). Catalysed by phosphoglucomutase: pgm.

[Further reactions]
- (25R)-3alpha,7alpha,12alpha-Trihydroxy-5beta-cholestan-26-oyl-CoA <=> (25S)-3alpha,7alpha,12alpha-Trihydroxy-5beta-cholestan-26-oyl-CoA (R08734, EC 5.1.99.4). Catalysed by alpha-methylacyl-CoA racemase: MBOE_21840, MBOE_27710, mcr (MBOE_58450).
- (25R)-3alpha,7alpha-Dihydroxy-5beta-cholestanoyl-CoA <=> (25S)-3alpha,7alpha-Dihydroxy-5beta-cholestanoyl-CoA (R08739, EC 5.1.99.4). Catalysed by alpha-methylacyl-CoA racemase: MBOE_21840, MBOE_27710, mcr.
- Obtusifoliol <=> 4alpha-Methyl-5alpha-ergosta-8,14,24(28)-trien-3beta-ol. Obtusifoliol + 3 [Reduced NADPH---hemoprotein reductase] + 3 Oxygen <=> 4alpha-Methyl-5alpha-ergosta-8,14,24(28)-trien-3beta-ol + Formate + 3 [Oxidized NADPH---hemoprotein reductase] + 4 H2O (R05731, EC 1.14.14.154). Catalysed by sterol 14alpha-demethylase: MBOE_20920.
- 3-Hydroxypropionyl-CoA <=> Propenoyl-CoA. 3-Hydroxypropionyl-CoA <=> Propenoyl-CoA + H2O (R03045, EC 4.2.1.17). Catalysed by enoyl-CoA hydratase: MBOE_26770, MBOE_32640, MBOE_45090, MBOE_52110; 3-hydroxyacyl-CoA dehydrogenase / enoyl-CoA hydratase / 3-hydroxybutyryl-CoA epimerase: MBOE_21990, MBOE_57950.
- Propenoyl-CoA <=> Propanoyl-CoA. Propanoyl-CoA + NADP+ <=> Propenoyl-CoA + NADPH + H+ (R00919, EC 1.3.1.-). Catalysed by acrylyl-CoA reductase (NADPH): MBOE_54190.
- 2-Methylfumaryl-CoA <=> 3-Methylfumaryl-CoA (R09283, EC 5.4.1.3). Catalysed by 2-methylfumaryl-CoA isomerase: MBOE_50690.
- Lanosterol <=> 4,4-Dimethyl-5alpha-cholesta-8,14,24-trien-3beta-ol. Lanosterol + 3 [Reduced NADPH---hemoprotein reductase] + 3 Oxygen <=> 4,4-Dimethyl-5alpha-cholesta-8,14,24-trien-3beta-ol + Formate + 3 [Oxidized NADPH---hemoprotein reductase] + 4 H2O (R05640, EC 1.14.14.154). Catalysed by sterol 14alpha-demethylase: MBOE_20920.
- OPC8-CoA <=> trans-2-Enoyl-OPC8-CoA. OPC8-CoA + FAD <=> trans-2-Enoyl-OPC8-CoA + FADH2 (R07888, EC 1.3.3.6). Catalysed by acyl-CoA oxidase: MBOE_34970.
- 3-Oxo-OPC8-CoA <=> OPC6-CoA. OPC6-CoA + Acetyl-CoA <=> CoA + 3-Oxo-OPC8-CoA (R07891, EC 2.3.1.16). Catalysed by acetyl-CoA acyltransferase: MBOE_04330, MBOE_04580, atoB, ltp1, MBOE_27600, MBOE_31560, MBOE_46460, MBOE_49330.
- OPC6-CoA <=> trans-2-Enoyl-OPC6-CoA. OPC6-CoA + FAD <=> trans-2-Enoyl-OPC6-CoA + FADH2 (R07892, EC 1.3.3.6). Catalysed by acyl-CoA oxidase: MBOE_34970.
- 3-Oxo-OPC6-CoA <=> OPC4-CoA. OPC4-CoA + Acetyl-CoA <=> CoA + 3-Oxo-OPC6-CoA (R07895, EC 2.3.1.16). Catalysed by acetyl-CoA acyltransferase: MBOE_04330, MBOE_04580, atoB, ltp1, MBOE_27600, MBOE_31560, MBOE_46460, MBOE_49330.
- OPC4-CoA <=> trans-2-Enoyl-OPC4-CoA. OPC4-CoA + FAD <=> trans-2-Enoyl-OPC4-CoA + FADH2 (R07896, EC 1.3.3.6). Catalysed by acyl-CoA oxidase: MBOE_34970.
- 3-Oxo-OPC4-CoA <=> (+)-7-Isojasmonic acid CoA. (+)-7-Isojasmonic acid CoA + Acetyl-CoA <=> CoA + 3-Oxo-OPC4-CoA (R07899, EC 2.3.1.16). Catalysed by acetyl-CoA acyltransferase: MBOE_04330, MBOE_04580, atoB, ltp1, MBOE_27600, MBOE_31560, MBOE_46460, MBOE_49330.
- (2S)-Ethylmalonyl-CoA <=> (2R)-Ethylmalonyl-CoA (R09979, EC 5.1.99.1). Catalysed by methylmalonyl-CoA/ethylmalonyl-CoA epimerase: mce.
- 2-Oxoglutarate <=> L-Glutamate. L-Glutamate + NADP+ + H2O <=> 2-Oxoglutarate + Ammonia + NADPH + H+ (R00248, EC 1.4.1.13, 1.4.1.3, 1.4.1.4). Catalysed by glutamate dehydrogenase (NAD(P)+): gdhA (MBOE_26690); glutamate dehydrogenase (NADP+): MBOE_25220; glutamate synthase (NADPH) large chain: MBOE_09800, MBOE_44000; glutamate synthase (NADPH) small chain: gltD (MBOE_09790), MBOE_43990.
- D-Erythrose 4-phosphate + Glycerone phosphate <=> Sedoheptulose 1,7-bisphosphate. Sedoheptulose 1,7-bisphosphate <=> Glycerone phosphate + D-Erythrose 4-phosphate (R01829, EC 4.1.2.13). Catalysed by fructose-bisphosphate aldolase, class I: MBOE_41620; fructose-bisphosphate aldolase, class II: fbaA.
- 5'-Methylthioadenosine <=> S-Methyl-5-thio-D-ribose 1-phosphate. 5'-Methylthioadenosine + Orthophosphate <=> Adenine + S-Methyl-5-thio-D-ribose 1-phosphate (R01402, EC 2.4.2.28). Catalysed by 5'-methylthioadenosine phosphorylase: mtnP (MBOE_02020); purine-nucleoside/S-methyl-5'-thioadenosine phosphorylase / adenosine deaminase: MBOE_37080.
- Cobalt-sirohydrochlorin <=> Cobalt-factor III. Cobalt-sirohydrochlorin + S-Adenosyl-L-methionine <=> Cobalt-factor III + S-Adenosyl-L-homocysteine (R05808, EC 2.1.1.151). Catalysed by precorrin-2 C20-methyltransferase / precorrin-3B C17-methyltransferase: MBOE_38430.
- Cobalt-precorrin 4 <=> Cobalt-precorrin 5A. Cobalt-precorrin 4 + S-Adenosyl-L-methionine <=> Cobalt-precorrin 5A + S-Adenosyl-L-homocysteine (R05810, EC 2.1.1.271). Catalysed by precorrin-4/cobalt-precorrin-4 C11-methyltransferase: cobM.
- Cobalt-precorrin 6 <=> Cobalt-dihydro-precorrin 6. Cobalt-precorrin 6 + NADH + H+ <=> Cobalt-dihydro-precorrin 6 + NAD+ (R05812, EC 1.3.1.106). Catalysed by precorrin-6A/cobalt-precorrin-6A reductase: cobK.
- Cobalt-dihydro-precorrin 6 <=> Cobalt-precorrin 7. Cobalt-dihydro-precorrin 6 + S-Adenosyl-L-methionine <=> Cobalt-precorrin 7 + S-Adenosyl-L-homocysteine + CO2 (R07774, EC 2.1.1.196). Catalysed by precorrin-6B C5,15-methyltransferase / cobalt-precorrin-6B C5,C15-methyltransferase: cobL.
- Cobalt-precorrin 7 <=> Cobalt-precorrin 8. Cobalt-precorrin 7 + S-Adenosyl-L-methionine <=> Cobalt-precorrin 8 + S-Adenosyl-L-homocysteine (R07775, EC 2.1.1.289). Catalysed by precorrin-6B C5,15-methyltransferase / cobalt-precorrin-6B C5,C15-methyltransferase: cobL.
- Cobalt-precorrin 8 <=> Cobyrinate (R05814, EC 5.4.99.60). Catalysed by precorrin-8X/cobalt-precorrin-8 methylmutase: cobH.
- Cobyrinate <=> Cob(II)yrinate a,c diamide. Cobyrinate + 2 L-Glutamine + 2 ATP + 2 H2O <=> Cob(II)yrinate a,c diamide + 2 L-Glutamate + 2 ADP + 2 Orthophosphate (R05815, EC 6.3.5.11). Catalysed by cobyrinic acid a,c-diamide synthase: cobB_2.
- trans-Anhydromevalonate 5-phosphate <=> Isopentenyl phosphate. trans-Anhydromevalonate 5-phosphate <=> Isopentenyl phosphate + CO2 (R12895, EC 4.1.1.126). Catalysed by flavin prenyltransferase: MBOE_54250.
- 5-Methylphenazine-1-carboxylate <=> Pyocyanine. 5-Methylphenazine-1-carboxylate + NADH + Oxygen <=> Pyocyanine + NAD+ + CO2 + H2O (R11346, EC 1.14.13.218). Catalysed by 5-methylphenazine-1-carboxylate 1-monooxygenase: MBOE_38750.
- Dolichyl phosphate D-mannose + [Protein]-L-serine <=> (Man)1 (Ser/Thr)1. Dolichyl phosphate D-mannose + [Protein]-L-serine <=> Dolichyl phosphate + G13027 (R07620, EC 2.4.1.109). Catalysed by dolichyl-phosphate-mannose-protein mannosyltransferase: MBOE_25160.
- 5-Aminopentanoate <=> 5-Oxopentanoate. 5-Aminopentanoate + 2-Oxoglutarate <=> 5-Oxopentanoate + L-Glutamate (R02274, EC 2.6.1.48). Catalysed by 4-aminobutyrate aminotransferase / (S)-3-amino-2-methylpropionate transaminase / 5-aminovalerate transaminase: gabT_1, gabT_2, gabT_3.
- 5-Oxopentanoate <=> Glutarate. 5-Oxopentanoate + NAD+ + H2O <=> Glutarate + NADH + H+ (R02401, EC 1.2.1.20). Catalysed by succinate-semialdehyde dehydrogenase / glutarate-semialdehyde dehydrogenase: MBOE_09730, gabD2_2, MBOE_24130, MBOE_60630.
- Glutaryl-CoA <=> Crotonoyl-CoA. Glutaryl-CoA + Electron-transferring flavoprotein <=> Crotonoyl-CoA + Reduced electron-transferring flavoprotein + CO2 (R02488, EC 1.3.8.6). Catalysed by glutaryl-CoA dehydrogenase: MBOE_50710, MBOE_60510.
- L-2-Aminoadipate 6-semialdehyde <=> L-2-Aminoadipate (R13037). Catalysed by L-aminoadipate-semialdehyde dehydrogenase: MBOE_56670.
- D-Glycerate <=> 2-Phospho-D-glycerate. D-Glycerate + ATP <=> 2-Phospho-D-glycerate + ADP (R08572, EC 2.7.1.165). Catalysed by glycerate 2-kinase: MBOE_50330.
- 2-Phosphoglycolate <=> Glycolate. 2-Phosphoglycolate + H2O <=> Glycolate + Orthophosphate (R01334, EC 3.1.3.18). Catalysed by phosphoglycolate phosphatase: MBOE_36140.
- Glycolate + Oxygen <=> Glyoxylate + Hydrogen peroxide (R00475, EC 1.1.3.15). Catalysed by glycolate dehydrogenase FAD-linked subunit: MBOE_15050, MBOE_29220.
- 3-Ketoglutaryl-[acp] methyl ester <=> 3-Hydroxyglutaryl-[acp] methyl ester. 3-Ketoglutaryl-[acp] methyl ester + NADPH + H+ <=> 3-Hydroxyglutaryl-[acp] methyl ester + NADP+ (R10116, EC 1.1.1.100). Catalysed by 3-oxoacyl-[acyl-carrier protein] reductase: MBOE_11430, MBOE_14680, fabG_2, MBOE_19850, MBOE_22100, MBOE_31400, MBOE_31540, MBOE_35100, MBOE_35570, fabG_5, MBOE_54820, MBOE_59520.
- 3-Ketopimeloyl-[acp] methyl ester <=> 3-Hydroxypimeloyl-[acp] methyl ester. 3-Ketopimeloyl-[acp] methyl ester + NADPH + H+ <=> 3-Hydroxypimeloyl-[acp] methyl ester + NADP+ (R10120, EC 1.1.1.100). Catalysed by 3-oxoacyl-[acyl-carrier protein] reductase: MBOE_11430, MBOE_14680, fabG_2, MBOE_19850, MBOE_22100, MBOE_31400, MBOE_31540, MBOE_35100, MBOE_35570, fabG_5, MBOE_54820, MBOE_59520.
- Uridine <=> alpha-D-Ribose 1-phosphate. Uridine + Orthophosphate <=> Uracil + alpha-D-Ribose 1-phosphate (R01876, EC 2.4.2.2). Catalysed by purine/pyrimidine-nucleoside phosphorylase: MBOE_01430.
- D-Ribulose 1-phosphate <=> Glycerone phosphate. D-Ribulose 1-phosphate <=> Glycerone phosphate + Glycolaldehyde (R12696, EC 4.1.2.17). Catalysed by L-fuculose-phosphate aldolase: MBOE_55050.
